One subsystem of SRR9222056.asm1 (Gibbons-Lab/2021_microbiome_course_data), a genome-scale metabolic model of an organism or community that the file does not name: 10 reactions and 1 gene.
The model file names no subsystems; reactions are grouped by the subsystem or pathway that their identifiers have in BiGG, VMH, KEGG or MetaCyc, so a group may be only a fragment of its pathway.

reaction | equation | compartment | EC | gene rule | PMID
TNT nitroreductase 4 Hydroxylamino 2 6 dinitrotoluene | H+ + 2 NADPH + 2 4 6 Trinitrotoluene → 4 Hydroxylamino 2 6 dinitrotoluene + H2O + 2 NADP+ | cytosol | - | k79_147_13 | -
2 4 6 dinitrotoluene meisenheimer dihydrideTNT derived hydroxylamines condensation | 4 Hydroxylamino 2 6 dinitrotoluene + 2 4 6 trinitrotoluene Meisenheimer dihydride complex → N N bis 3 5 dinitrotolyl amine + H2O + Nitrite | cytosol | - | none (spontaneous) | -
N N bis 3 5 dinitrotolyl  amine extrusion pump | N N bis 3 5 dinitrotolyl amine [cytosol] + H+ [periplasm] → N N bis 3 5 dinitrotolyl amine [extracellular space] + H+ [cytosol] | several | - | - | -
TNT nitroreductase 4 Hydroxylamino 2 6 dinitrotoluene | H+ + 2 NADH + 2 4 6 Trinitrotoluene → 4 Hydroxylamino 2 6 dinitrotoluene + H2O + 2 NAD+ | cytosol | - | k79_147_13 | -
TNT nitroreductase 2 Hydroxylamino 4 6 dinitrotoluene | H+ + 2 NADPH + 2 4 6 Trinitrotoluene → 2 Hydroxylamino 4 6 dinitrotoluene + H2O + 2 NADP+ | cytosol | - | k79_147_13 | -
2 4 6 dinitrotoluene meisenheimer dihydrideTNT derived hydroxylamines condensation | 2 Hydroxylamino 4 6 dinitrotoluene + 2 4 6 trinitrotoluene Meisenheimer dihydride complex → N 2 methyl 3 5 dinitrophenyl 4 methyl 3 5 dinitroaniline + H2O + Nitrite | cytosol | - | none (spontaneous) | -
N  2 methyl 3 5 dinitrophenyl  4 methyl 3 5 dinitroaniline extrusion pump | N 2 methyl 3 5 dinitrophenyl 4 methyl 3 5 dinitroaniline [cytosol] + H+ [periplasm] → N 2 methyl 3 5 dinitrophenyl 4 methyl 3 5 dinitroaniline [extracellular space] + H+ [cytosol] | several | - | - | -
TNT nitroreductase 2 Hydroxylamino 4 6 dinitrotoluene | H+ + 2 NADH + 2 4 6 Trinitrotoluene → 2 Hydroxylamino 4 6 dinitrotoluene + H2O + 2 NAD+ | cytosol | - | k79_147_13 | -
TNT nitroreductase Meisenheimer monohydride complex forming | H+ + NADPH + 2 2 4 6 Trinitrotoluene → NADP+ + 2 2 4 6 Trinitrotoluene Meisenheimer monohydride complex | cytosol | - | k79_147_13 | -
TNT nitroreductase Meisenheimer dihydride complex forming | H+ + NADPH + 2 2 4 6 Trinitrotoluene Meisenheimer monohydride complex → NADP+ + 2 2 4 6 trinitrotoluene Meisenheimer dihydride complex | cytosol | - | k79_147_13 | -

Subsystem: Xenobiotic tolerance